D-Alanine metabolism in Bifidobacterium longum subsp. infantis (strain ATCC 15697 / DSM 20088 / JCM 1222 / NCTC 11817 / S12)
Subsystem of Path2Models BMID000000142641, a genome-scale metabolic model of Bifidobacterium longum subsp. infantis (strain ATCC 15697 / DSM 20088 / JCM 1222 / NCTC 11817 / S12). It holds 2 reactions and 2 genes.
The model assigns no subsystems; reactions are grouped by the KEGG pathway of their KEGG reaction, so a group may be only a fragment of its pathway. Arrows are two-way because the pipeline did not curate directions.

1. D-alanine:D-alanine ligase (ADP-forming), EC 6.3.2.4
   H(+) + D-alanyl-D-alanine + ADP + phosphate ⇌ 2 D-alanine zwitterion + ATP  (intracellular)
   Genes: BLIJ_0326
   KEGG R01150

2. alanine racemase, EC 5.1.1.1
   D-alanine zwitterion ⇌ L-alanine zwitterion  (intracellular)
   Genes: BLIJ_2071
   KEGG R00401

Genes: BLIJ_0326, BLIJ_2071